A KEGG organism pathway
Organism: Janthinobacterium sp. 1_2014MBL_MicDiv (Prokaryotes > Bacteria > Betaproteobacteria > Janthinobacterium)
The steps and any description are KEGG's general ones. This genome's genes are matched to them by orthology.

[Reaction sequence 1]
1. L-Tyrosine <=> 3-(4-Hydroxyphenyl)pyruvate. L-Tyrosine + 2-Oxoglutarate <=> 3-(4-Hydroxyphenyl)pyruvate + L-Glutamate (R00734, EC 2.6.1.57, 2.6.1.9). Catalysed by histidinol-phosphate aminotransferase: YQ44_27445, YQ44_17890, YQ44_20275; aromatic-amino-acid transaminase: YQ44_06720.
2. 3-(4-Hydroxyphenyl)pyruvate => Homogentisate. 3-(4-Hydroxyphenyl)pyruvate + Oxygen <=> Homogentisate + CO2 (R02521, EC 1.13.11.27). Catalysed by 4-hydroxyphenylpyruvate dioxygenase: YQ44_25295.
3. Homogentisate => 4-Maleylacetoacetate. Homogentisate + Oxygen <=> 4-Maleylacetoacetate (R02519, EC 1.13.11.5). Catalysed by homogentisate 1,2-dioxygenase: YQ44_11060.
4. 4-Maleylacetoacetate <=> 4-Fumarylacetoacetate (R03181, EC 5.2.1.2). Catalysed by maleylacetoacetate isomerase: YQ44_06945.
5. 4-Fumarylacetoacetate => Acetoacetate + Fumarate. Acetoacetate + Fumarate <=> 4-Fumarylacetoacetate + H2O (R01364, EC 3.7.1.2). Catalysed by fumarylacetoacetate (FAA) hydrolase: YQ44_06940, YQ44_04540.

[Further reactions]
L-Tyrosine => 3,4-Dihydroxy-L-phenylalanine. L-Tyrosine + Oxygen <=> 3,4-Dihydroxy-L-phenylalanine + H2O (R00731, EC 1.14.18.1). Catalysed by tyrosinase: YQ44_12220.
5,6-Dihydroxyindole => Indole-5,6-quinone. 2 5,6-Dihydroxyindole + Oxygen <=> 2 Indole-5,6-quinone + 2 H2O (R04884, EC 1.14.18.1). Catalysed by tyrosinase: YQ44_12220.
3-Fumarylpyruvate => Pyruvate + Fumarate. 3-Fumarylpyruvate + H2O <=> Fumarate + Pyruvate (R01085, EC 3.7.1.20). Catalysed by fumarylpyruvate hydrolase: YQ44_02850.
L-Tyrosine => Dopaquinone. 3,4-Dihydroxy-L-phenylalanine + L-Tyrosine + Oxygen <=> Dopaquinone + 3,4-Dihydroxy-L-phenylalanine + H2O (R02078, EC 1.14.18.1). Catalysed by tyrosinase: YQ44_12220.
Succinate semialdehyde => Succinate. Succinate semialdehyde + NAD+ + H2O <=> Succinate + NADH + H+ (R00713, EC 1.2.1.16). Catalysed by succinate-semialdehyde dehydrogenase / glutarate-semialdehyde dehydrogenase: gabD (YQ44_26300).
Succinate semialdehyde => Succinate. Succinate semialdehyde + NADP+ + H2O <=> Succinate + NADPH + H+ (R00714, EC 1.2.1.16, 1.2.1.79). Catalysed by succinate-semialdehyde dehydrogenase / glutarate-semialdehyde dehydrogenase: gabD.
3,4-Dihydroxyphenylethyleneglycol <=> 3,4-Dihydroxymandelaldehyde. 3,4-Dihydroxyphenylethyleneglycol + NAD+ <=> 3,4-Dihydroxymandelaldehyde + NADH + H+ (R04880, EC 1.1.1.1). Catalysed by S-(hydroxymethyl)glutathione dehydrogenase / alcohol dehydrogenase: YQ44_23070, YQ44_24010.

The pathway described above: Tyrosine metabolism - Janthinobacterium sp. 1_2014MBL_MicDiv
KEGG pathway jaz00350
Class: Metabolism > Amino acid metabolism

[Modules complete in this genome]
Tyrosine degradation, tyrosine => homogentisate (M00044)
